One subsystem of R_bromii_L263 (cumbof/muODE), a genome-scale metabolic model of an organism or community that the file does not name: 6 reactions and 4 genes.

reaction | equation | compartment | EC | gene rule | PMID
Glycolate:NAD+ oxidoreductase | NAD + Glycolate → H+ + Glyoxalate + NADH | cytosol | 1.1.1.26 | NZ_DS480317_1_16 | -
D-Glycerate:NAD+ 2-oxidoreductase | NAD + Glycerate ⇌ H+ + NADH + Hydroxypyruvate | cytosol | 1.1.1.26 | NZ_DS480317_1_16 | -
ATP:(R)-glycerate 2-phosphotransferase | ATP + Glycerate → H+ + ADP + 2-Phospho-D-glycerate | cytosol | 2.7.1.165 | NZ_DS480327_1_42 | -
2-Phospho-D-glycerate 2,3-phosphomutase | 2-Phospho-D-glycerate ⇌ 3-Phosphoglycerate | cytosol | 5.4.2.12 | NZ_DS480316_1_53 | -
5,10-Methylenetetrahydrofolate:glycine hydroxymethyltransferase | H2O + Glycine + 5-10-Methylenetetrahydrofolate ⇌ L-Serine + Tetrahydrofolate | cytosol | 2.1.2.1 | NZ_DS480318_1_96 | -
5,10-methylenetetrahydromethanopterin:glycine hydroxymethyltransferase | L-Serine + H4MPT → H2O + Glycine + 5,10-Methylenetetrahydromethanopterin | cytosol | 2.1.2.1 | NZ_DS480318_1_96 | - Closed in the default model.

Subsystem: photorespiration II